Lactobacillus plantarum subsp. plantarum strain wikim18 (Tjmoutinho/Lactobacillus): Drug metabolism - cytochrome P450
Organism: Lactiplantibacillus plantarum subsp. plantarum
3 reactions and 5 genes.
The model file names no subsystems; reactions are grouped by the subsystem or pathway that their identifiers have in BiGG, VMH, KEGG or MetaCyc, so a group may be only a fragment of its pathway.

1. 4-hydroxy-5-phenyltetrahydro-1,3-oxazin-2-one:NAD+ oxidoreductase (rxn11838_c), EC 1.1.1.1
   NAD + 4-Hydroxy-5-phenyltetrahydro-1,3-oxazin-2-one <=> NADH + H+ + 5-Phenyl-1,3-oxazinane-2,4-dione  (cytosol)
   Genes: 337330_._6_._peg_._1054 or 337330_._6_._peg_._1312 or 337330_._6_._peg_._1958 or 337330_._6_._peg_._2654 or 337330_._6_._peg_._437

2. alcophosphamide:NAD+ oxidoreductase (rxn11809_c), EC 1.1.1.1
   NADH + H+ + Aldophosphamide <=> NAD + Alcophosphamide  (cytosol)
   Genes: 337330_._6_._peg_._1054 or 337330_._6_._peg_._1312 or 337330_._6_._peg_._1958 or 337330_._6_._peg_._2654 or 337330_._6_._peg_._437

3. 2-phenyl-1,3-propanediol monocarbamate:NAD+ oxidoreductase (rxn11834_c), EC 1.1.1.1
   NAD + 2-Phenyl-1,3-propanediol monocarbamate <=> NADH + H+ + 3-Carbamoyl-2-phenylpropionaldehyde  (cytosol)
   Genes: 337330_._6_._peg_._1054 or 337330_._6_._peg_._1312 or 337330_._6_._peg_._1958 or 337330_._6_._peg_._2654 or 337330_._6_._peg_._437

Genes: 337330_._6_._peg_._1054, 337330_._6_._peg_._1312, 337330_._6_._peg_._1958, 337330_._6_._peg_._2654, 337330_._6_._peg_._437